2026093.4 (emmamglass/bacterialvaginosis_interactions): Pentose phosphate pathway
Organism: Bifidobacteriaceae bacterium NR016
13 reactions and 17 genes.
The model file names no subsystems; reactions are grouped by the subsystem or pathway that their identifiers have in BiGG, VMH, KEGG or MetaCyc, so a group may be only a fragment of its pathway.
Gene identifiers with a prefix, such as psea:WY02_22125, appear to be sequence matches in KEGG and can belong to other species.

1. Ribokinase, EC 2.7.1.15
   D-Ribose + ATP <=> ADP + H+ + ribose-5-phosphate  (cytosol)
   Genes: psea:WY02_22125 or gva:HMPREF0424_1334 or mbj:KQ51_01759 or phau:PH4a_17015

2. 5-phosphoribose isomerase, EC 5.3.1.6
   ribose-5-phosphate <=> D-Ribulose5-phosphate  (cytosol)
   Genes: gva:HMPREF0424_0296

3. Phosphogluconate Dehydrogenase (Decarboxylating), EC 1.1.1.351, 1.1.1.44
   6-Phospho-D-gluconate + NADP <=> NADPH + CO2 + D-Ribulose5-phosphate  (cytosol)
   Genes: snu:SPNA45_01674 or gva:HMPREF0424_0180

4. Erythrose-4-Phosphate Epimerase, EC 5.1.3.1
   D-Ribulose5-phosphate <=> D-Xylulose5-phosphate  (cytosol)
   Genes: gva:HMPREF0424_0803

5. Transketolase, EC 2.2.1.1
   D-Xylulose5-phosphate + alpha-D-Ribose 5-phosphate <=> Sedoheptulose7-phosphate + Glyceraldehyde3-phosphate  (cytosol)
   Genes: gva:HMPREF0424_0902

6. D-Fructose 6-phosphate:D-glyceraldehyde-3-phosphate glycolaldehyde transferase, EC 2.2.1.1
   D-Xylulose5-phosphate + D-Erythrose4-phosphate <=> 6-O-phosphonato-beta-D-fructofuranose + Glyceraldehyde3-phosphate  (cytosol)
   Genes: gva:HMPREF0424_0902

7. Transaldolase, EC 2.2.1.2
   Glyceraldehyde3-phosphate + Sedoheptulose7-phosphate <=> D-fructose-6-phosphate + D-Erythrose4-phosphate  (cytosol)
   Genes: gva:HMPREF0424_0903

8. D-Xylulose 5-Phosphate D-Glyceraldehyde-3-Phosphate-Lyase (Adding Phosphate; Acetyl-Phosphate-Forming), EC 4.1.2.22, 4.1.2.9
   Phosphate + D-Xylulose5-phosphate => H2O + Glyceraldehyde3-phosphate + Acetylphosphate  (cytosol)
   Genes: gva:HMPREF0424_0625

9. 5-phosphoribose pyrophosphorylase, EC 2.7.6.1
   ATP + ribose-5-phosphate <=> AMP + H+ + PRPP  (cytosol)
   Genes: gva:HMPREF0424_1175 or gva:HMPREF0424_1015

10. Deoxyribokinase, EC 2.7.1.15
   deoxyribose-5-phosphate + ADP + H+ <=> Thyminose + ATP  (cytosol)
   Genes: psea:WY02_22125 or gva:HMPREF0424_1334 or mbj:KQ51_01759 or phau:PH4a_17015

11. Phosphoglucomutase, EC 5.4.2.2, 5.4.2.7
   Ribose 1-phosphate <=> alpha-D-Ribose 5-phosphate  (cytosol)
   Genes: sll:SLITO_v1c08020 or gvg:HMPREF0421_20388

12. 6-phosphoglucose dehydrogenase, EC 1.1.1.49
   NADP + beta-D-Glucose 6-phosphate <=> NADPH + H+ + 6-phospho-D-glucono-1-5-lactone  (cytosol)
   Genes: gva:HMPREF0424_0185

13. 6-Phosphogluconolactonase, EC 3.1.1.31
   6-phospho-D-glucono-1-5-lactone + H2O <=> H+ + 6-Phospho-D-gluconate  (cytosol)
   Genes: gva:HMPREF0424_0183

Genes: gva:HMPREF0424_0296, gva:HMPREF0424_0902, psea:WY02_22125, gva:HMPREF0424_1334, mbj:KQ51_01759, phau:PH4a_17015, sll:SLITO_v1c08020, gvg:HMPREF0421_20388, gva:HMPREF0424_0625, gva:HMPREF0424_1175, gva:HMPREF0424_1015, snu:SPNA45_01674, gva:HMPREF0424_0180, gva:HMPREF0424_0803, gva:HMPREF0424_0183, gva:HMPREF0424_0903, gva:HMPREF0424_0185